Lactobacillus johnsonii strain 117q (Tjmoutinho/Lactobacillus): Reactions with no subsystem (part 1 of 2)
Organism: Lactobacillus johnsonii
246 reactions and 175 genes.

1. N-Acyl-L-aspartate amidohydrolase (rxn00390_c), EC 3.5.1.15
   H2O + N-Acyl-L-aspartate <-> L-Aspartate + Carboxylic acid  (cytosol)
   Genes: 33959_._331_._peg_._754

2. aminopeptidase (rxn12637_c), EC 3.4.13.18
   H2O + gly-asp-L <-> Glycine + L-Aspartate  (cytosol)
   Genes: 33959_._331_._peg_._1571 or 33959_._331_._peg_._1518

3. Gly-Phe aminopeptidase (rxn12846_c), EC 3.4.11.2
   H2O + Gly-Phe <-> Glycine + L-Phenylalanine  (cytosol)
   Genes: 33959_._331_._peg_._1571 or 33959_._331_._peg_._1518

4. aminopeptidase (rxn12641_c), EC 3.4.13.18
   H2O + L-alanylglycine <-> Glycine + L-Alanine  (cytosol)
   Genes: 33959_._331_._peg_._1571 or 33959_._331_._peg_._1518

5. Gly-Try aminopeptidase (rxn12847_c), EC 3.4.11.2
   H2O + Gly-Tyr <-> Glycine + L-Tyrosine  (cytosol)
   Genes: 33959_._331_._peg_._1571 or 33959_._331_._peg_._1518

6. aminopeptidase (rxn12646_c), EC 3.4.13.18
   H2O + Gly-Gln <-> Glycine + L-Glutamine  (cytosol)
   Genes: 33959_._331_._peg_._1571 or 33959_._331_._peg_._1518

7. Gly-Cys aminopeptidase (rxn12844_c), EC 3.4.11.2
   H2O + Gly-Cys <-> Glycine + L-Cysteine  (cytosol)
   Genes: 33959_._331_._peg_._1571 or 33959_._331_._peg_._1518

8. methionyl aminopeptidase (rxn12634_c)
   H2O + gly-glu-L <-> L-Glutamate + Glycine  (cytosol)
   Genes: 33959_._331_._peg_._1571 or 33959_._331_._peg_._1518

9. 10-Formyltetrahydrofolate:L-glutamate ligase (ADP-forming) (rxn01210_c), EC 6.3.2.12, 6.3.2.17
   ATP + L-Glutamate + 10-Formyltetrahydrofolate -> ADP + Phosphate + H+ + 10-Formyl-THF-L-glutamate  (cytosol)
   Genes: 33959_._331_._peg_._1759 and 33959_._331_._peg_._1759

10. methionyl aminopeptidase (rxn12640_c)
   H2O + ala-L-glu-L <-> L-Glutamate + L-Alanine  (cytosol)
   Genes: 33959_._331_._peg_._1571 or 33959_._331_._peg_._1518

11. 4-Hydroxy-L-glutamate:2-oxoglutarate aminotransferase (rxn02339_c), EC 2.6.1.23
   2-Oxoglutarate + 4-Hydroxy-L-glutamate <-> L-Glutamate + 4-Hydroxy-2-oxoglutarate  (cytosol)
   Genes: 33959_._331_._peg_._477

12. ATP:L-glutamate 1-phosphotransferase (rxn00181_c), EC 2.7.2.13
   ATP + L-Glutamate + H+ <-> ADP + L-Glutamyl 1-phosphate  (cytosol)
   Genes: 33959_._331_._peg_._519

13. GramPositiveBiomass auto biomass (bio1)
   41.2914 ATP + 0.00793966 NAD + 0.00793966 NADP + 0.00793966 CoA + 0.00793966 FAD + 0.00793966 Pyridoxal phosphate + 0.00793966 S-Adenosyl-L-methionine + 0.261005 L-Glutamate + 0.00793966 Heme + 0.00793966 Mn2+ + 0.409331 Glycine + 0.00793966 Zn2+ + 0.267561 L-Alanine + 0.0424026 GTP + 0.323695 L-Lysine + 0.148326 L-Aspartate + 0.00793966 GSH + 0.00793966 Sulfate + 0.193398 L-Arginine + 0.0261242 CTP + 0.261005 L-Glutamine + 0.216753 L-Serine + 0.00793966 TPP + 0.00793966 Cu2+ + 0.113498 L-Methionine + 0.0282247 UTP + 0.00793966 Ca2+ + 0.0544956 L-Tryptophan + 0.176189 L-Phenylalanine + 41.257 H+ + 0.11104 L-Tyrosine + 0.056954 L-Cysteine + 0.00793966 Tetrahydrofolate + 0.00793966 Cl- + 0.34746 L-Leucine + 0.0176372 dATP + 0.00793966 Putrescine + 0.0819482 L-Histidine + 0.161028 L-Proline + 0.148326 L-Asparagine + 0.00793966 Co2+ + 0.307716 L-Valine + 0.186842 L-Threonine + 0.00793966 Calomide + 0.00793966 10-Formyltetrahydrofolate + 0.00793966 K+ + 0.00793966 Riboflavin + 0.00924056 dGTP + 0.00793966 Mg + 0.00793966 Spermidine + 0.270429 L-Isoleucine + 0.00793966 5-Methyltetrahydrofolate + 0.00924056 dCTP + 0.0176372 TTP + 0.00793966 Siroheme + 0.00180606 Bactoprenyl diphosphate + 0.00793966 Fe2+ + 0.00793966 fe3 + 0.00180606 tcam + 0.00793966 ACP + 0.00793966 2-Demethylmenaquinone 8 + 0.00793966 Menaquinone 8 + 0.00858713 phosphatidylethanolamine dioctadecanoyl + 0.00858713 Phosphatidylglycerol dioctadecanoyl + 0.00793966 Ubiquinone-8 + 0.00180606 Peptidoglycan polymer (n subunits) + 0.00180606 glycerol teichoic acid (n=45), linked, unsubstituted + 0.00180606 glycerol teichoic acid (n=45), linked, D-ala substituted + 0.00180606 glycerol teichoic acid (n=45), linked, glucose substituted + 0.00858713 Diisoheptadecanoylphosphatidylethanolamine + 0.00858713 Dianteisoheptadecanoylphosphatidylethanolamine + 0.00858713 Diisoheptadecanoylphosphatidylglycerol + 0.00858713 Dianteisoheptadecanoylphosphatidylglycerol + 0.00180606 Stearoyllipoteichoic acid (n=24), linked, unsubstituted + 0.00180606 Isoheptadecanoyllipoteichoic acid (n=24), linked, unsubstituted + 0.00180606 Anteisoheptadecanoyllipoteichoic acid (n=24), linked, unsubstituted + 0.00180606 Stearoyllipoteichoic acid (n=24), linked, glucose substituted + 0.00180606 Isoheptadecanoyllipoteichoic acid (n=24), linked, glucose substituted + 0.00180606 Anteisoheptadecanoyllipoteichoic acid (n=24), linked, glucose substituted + 0.00180606 Stearoyllipoteichoic acid (n=24), linked, N-acetyl-D-glucosamine + 0.00180606 Isoheptadecanoyllipoteichoic acid (n=24), linked, N-acetyl-D-glucosamine + 0.00180606 Anteisoheptadecanoyllipoteichoic acid (n=24), linked, N-acetyl-D-glucosamine + 0.00180606 Stearoyllipoteichoic acid (n=24), linked, D-alanine substituted + 0.00180606 Isoheptadecanoyllipoteichoic acid (n=24), linked, D-alanine substituted + 0.00180606 Anteisoheptadecanoyllipoteichoic acid (n=24), linked, D-alanine substituted + 0.00858713 Stearoylcardiolipin (B. subtilis) + 0.00858713 Isoheptadecanoylcardiolipin (B. subtilis) + 0.00858713 Anteisoheptadecanoylcardiolipin (B. subtilis) + Protein biosynthesis + DNA replication + RNA transcription -> 45.354 H2O + 41.257 ADP + 41.2491 Phosphate + 0.184902 PPi + 0.00793966 Dimethylbenzimidazole + 0.00793966 Cobinamide + Biomass + 0.00793966 apo-ACP + 0.00722423 Peptidoglycan polymer (n-1 subunits)  (cytosol)

14. Peptidoglycan subunit synthesis (rxn10199_c)
   Undecaprenyl-diphospho-N-acetylmuramoyl--N-acetylglucosamine-L-ala-D-glu-meso-2-6-diaminopimeloyl-D-ala-D-ala + Peptidoglycan polymer (n-1 subunits) <-> Bactoprenyl diphosphate + Peptidoglycan polymer (n subunits)  (cytosol)
   Genes: 33959_._331_._peg_._1429 or 33959_._331_._peg_._661 or 33959_._331_._peg_._676

15. Teichoic acid (unsubstituted) export (rxn10194_c), EC 3.6.3.40
   Prenol-45n teichoic acid + Peptidoglycan polymer (n-1 subunits) -> H+ + Undecaprenylphosphate + glycerol teichoic acid (n=45), linked, unsubstituted  (cytosol)

16. Teichoic acid (D-alanine substituted) export (rxn10196_c), EC 3.6.3.40
   Prenol-45n teichoic acid-alanine substituted + Peptidoglycan polymer (n-1 subunits) -> H+ + Undecaprenylphosphate + glycerol teichoic acid (n=45), linked, D-ala substituted  (cytosol)

17. Teichoic acid (glucose substituted) export (rxn10195_c), EC 3.6.3.40
   Prenol-45n teichoic acid-glucose substituted + Peptidoglycan polymer (n-1 subunits) -> H+ + Undecaprenylphosphate + glycerol teichoic acid (n=45), linked, glucose substituted  (cytosol)

18. methionyl aminopeptidase (rxn12644_c)
   H2O + ala-L-Thr-L <-> L-Alanine + L-Threonine  (cytosol)
   Genes: 33959_._331_._peg_._1571 or 33959_._331_._peg_._1518

19. aminopeptidase (rxn12639_c), EC 3.4.13.18
   H2O + Ala-Gln <-> L-Alanine + L-Glutamine  (cytosol)
   Genes: 33959_._331_._peg_._1571 or 33959_._331_._peg_._1518

20. aminopeptidase (rxn12633_c), EC 3.4.13.18
   H2O + ala-L-asp-L <-> L-Alanine + L-Aspartate  (cytosol)
   Genes: 33959_._331_._peg_._1571 or 33959_._331_._peg_._1518

21. aminopeptidase (rxn12642_c), EC 3.4.13.18
   H2O + Ala-His <-> L-Alanine + L-Histidine  (cytosol)
   Genes: 33959_._331_._peg_._1571 or 33959_._331_._peg_._1518

22. methionyl aminopeptidase (rxn12636_c)
   H2O + H+ + met-L-ala-L <-> L-Alanine + L-Methionine  (cytosol)
   Genes: 33959_._331_._peg_._1571 or 33959_._331_._peg_._1518

23. aminopeptidase (rxn12635_c), EC 3.4.13.18
   H2O + Gly-Met <-> Glycine + L-Methionine  (cytosol)
   Genes: 33959_._331_._peg_._1571 or 33959_._331_._peg_._1518

24. Gly-Leu aminopeptidase (rxn12845_c), EC 3.4.11.2
   H2O + Gly-Leu <-> Glycine + L-Leucine  (cytosol)
   Genes: 33959_._331_._peg_._1571 or 33959_._331_._peg_._1518

25. Glycodeoxycholate amidohydrolase (rxn03094_c), EC 3.5.1.24
   H2O + Glycodeoxycholate <-> Glycine + Deoxycholate  (cytosol)
   Genes: 33959_._331_._peg_._296

26. methionyl aminopeptidase (rxn12645_c)
   H2O + gly-asn-L <-> Glycine + L-Asparagine  (cytosol)
   Genes: 33959_._331_._peg_._1571 or 33959_._331_._peg_._1518

27. Taurodeoxycholate amidohydrolase (rxn03095_c), EC 3.5.1.24
   H2O + Taurodeoxycholate <-> Taurine + Deoxycholate  (cytosol)
   Genes: 33959_._331_._peg_._296

28. thiazole phosphate synthesis (rxn09310_c)
   ATP + L-Tyrosine + L-Cysteine + 1-deoxy-D-xylulose5-phosphate -> H2O + CO2 + PPi + AMP + L-Alanine + 2 H+ + 4-Methyl-5--2-phosphoethyl-thiazole + 4-Hydroxy-benzylalcohol  (cytosol)
   Genes: 33959_._331_._peg_._1732

29. O-Acylcarnitine acylhydrolase (rxn06062_c), EC 3.1.1.28
   H2O + O-Acylcarnitine <-> Carboxylic acid + H+ + Carnitine  (cytosol)
   Genes: 33959_._331_._peg_._564

30. rxn07056 (rxn07056_c), EC 3.5.1.1, 3.5.1.12, 3.5.1.19
   H2O + Amide <-> NH3 + Carboxylic acid  (cytosol)
   Genes: 33959_._331_._peg_._1650 or 33959_._331_._peg_._741 or 33959_._331_._peg_._827

31. isohexadecanoyl-lipoteichoic acid synthesis (n=24), linked, unsubstituted (rxn10297_c), EC 2.7.8.12
   24 CDPglycerol + Diglucosyl-1,2 diisohexadecanoylglycerol <-> 24 CMP + 24 H+ + Isohexadecanoyllipoteichoic acid (n=24), linked, unsubstituted  (cytosol)
   Genes: 33959_._331_._peg_._291

32. isohexadecanoyl-lipoteichoic acid synthesis (n=24), unlinked, D-alanine substituted (rxn10324_c)
   24 ATP + 24 D-Alanine + Isohexadecanoyllipoteichoic acid (n=24), linked, unsubstituted -> 24 PPi + 24 AMP + 48 H+ + Isohexadecanoyllipoteichoic acid (n=24), linked, D-alanine substituted  (cytosol)
   Genes: 33959_._331_._peg_._1909

33. isohexadecanoyl-lipoteichoic acid synthesis (n=24), linked, glucose substituted (rxn10306_c), EC 2.4.1.52
   24 UDP-glucose + Isohexadecanoyllipoteichoic acid (n=24), linked, unsubstituted <-> 24 UDP + Isohexadecanoyllipoteichoic acid (n=24), linked, glucose substituted  (cytosol)
   Genes: 33959_._331_._peg_._285

34. DNA replication (rxn13783_c)
   -> DNA replication  (cytosol)
   Genes: (33959_._331_._peg_._1038 or 33959_._331_._peg_._336) and 33959_._331_._peg_._1023 and 33959_._331_._peg_._1030 and 33959_._331_._peg_._1031 and 33959_._331_._peg_._1403 and 33959_._331_._peg_._1404 and 33959_._331_._peg_._1484 and 33959_._331_._peg_._1505 and 33959_._331_._peg_._1819 and 33959_._331_._peg_._1821 and 33959_._331_._peg_._1822 and 33959_._331_._peg_._1825 and 33959_._331_._peg_._1826 and 33959_._331_._peg_._221 and 33959_._331_._peg_._227 and 33959_._331_._peg_._297 and 33959_._331_._peg_._629 and 33959_._331_._peg_._999

35. ATP:D-ribose-5-phosphate 1-phosphotransferase (rxn00771_c), EC 2.7.1.18
   ATP + H+ + ribose-5-phosphate <-> ADP + Ribose 1,5-bisphosphate  (cytosol)
   Genes: 33959_._331_._peg_._1791

36. isohexadecanoyl-phosphatidate cytidylyltransferase (rxn10225_c), EC 2.7.7.41
   CTP + 1,2-diisohexadecanoyl-sn-glycerol 3-phosphate <-> PPi + H+ + CDP-1,2-diisohexadecanoylglycerol  (cytosol)
   Genes: 33959_._331_._peg_._924

37. isohexadecanoyl-CDPdiacylglycerol:sn-glycerol-3-phosphate 3-phosphatidyltransferase (rxn10264_c), EC 2.7.8.5
   Glycerol-3-phosphate + CDP-1,2-diisohexadecanoylglycerol <-> CMP + Diisohexadecanoylphosphatidylglycerophosphate  (cytosol)
   Genes: 33959_._331_._peg_._554

38. rxn03463 (rxn03463_c), EC 2.4.99.8
   CMP-N-acetylneuraminate + GT1a <-> CMP + H+ + GQ1  (cytosol)
   Genes: 33959_._331_._peg_._1511

39. Acylneuraminyl hydrolase (rxn03465_c), EC 3.2.1.18
   Neu5Ac + GT1b <-> H2O + GQ1  (cytosol)
   Genes: 33959_._331_._peg_._91

40. Lactose galactohydrolase (rxn00816_c), EC 3.2.1.108, 3.2.1.23
   H2O + LACT <-> D-Glucose + Galactose  (cytosol)
   Genes: 33959_._331_._peg_._537 or (33959_._331_._peg_._28 or 33959_._331_._peg_._534) or 33959_._331_._peg_._538 or (33959_._331_._peg_._28 or 33959_._331_._peg_._534)

41. Maltodextrin glucosidase (maltopentaose) (rxn08934_c)
   H2O + Maltopentaose <-> D-Glucose + Maltotetraose  (cytosol)
   Genes: 33959_._331_._peg_._1233

42. Maltodextrin glucosidase (maltohexaose) (rxn08935_c)
   H2O + Maltohexaose <-> D-Glucose + Maltopentaose  (cytosol)
   Genes: 33959_._331_._peg_._1233

43. Maltodextrin glucosidase (maltotetraose) (rxn08933_c)
   H2O + Maltotetraose <-> D-Glucose + Amylotriose  (cytosol)
   Genes: 33959_._331_._peg_._1233

44. D-glucose aldose-ketose-isomerase (rxn00223_c), EC 5.3.1.5
   D-Glucose <-> D-Fructose  (cytosol)
   Genes: 33959_._331_._peg_._1807

45. ATP:D-fructose 6-phosphotransferase (rxn00547_c), EC 2.7.1.1, 2.7.1.4
   ATP + D-Fructose <-> ADP + H+ + D-fructose-6-phosphate  (cytosol)
   Genes: 33959_._331_._peg_._1813

46. ITP:D-fructose-6-phosphate 1-phosphotransferase (rxn00557_c), EC 2.7.1.11
   ITP + D-fructose-6-phosphate <-> H+ + IDP + D-fructose-1,6-bisphosphate  (cytosol)
   Genes: 33959_._331_._peg_._1858 or 33959_._331_._peg_._1859

47. UTP:D-fructose-6-phosphate 1-phosphotransferase (rxn00556_c), EC 2.7.1.11
   UTP + D-fructose-6-phosphate <-> UDP + H+ + D-fructose-1,6-bisphosphate  (cytosol)
   Genes: 33959_._331_._peg_._1858 or 33959_._331_._peg_._1859

48. ADP:D-fructose-6-phosphate 1-phosphotransferase (rxn04043_c), EC 2.7.1.146
   ADP + D-fructose-6-phosphate <-> AMP + 2 H+ + D-fructose-1,6-bisphosphate  (cytosol)
   Genes: 33959_._331_._peg_._1593

49. CTP:D-fructose-6-phosphate 1-phosphotransferase (rxn00554_c), EC 2.7.1.11
   CTP + D-fructose-6-phosphate <-> H+ + CDP + D-fructose-1,6-bisphosphate  (cytosol)
   Genes: 33959_._331_._peg_._1858 or 33959_._331_._peg_._1859

50. D-mannose-6-phosphate aldose-ketose-isomerase (rxn00559_c), EC 5.3.1.8
   D-mannose-6-phosphate <-> D-fructose-6-phosphate  (cytosol)
   Genes: 33959_._331_._peg_._476

51. D-glucose-6-phosphate aldose-ketose-isomerase (rxn00558_c), EC 5.3.1.9
   D-glucose-6-phosphate <-> D-fructose-6-phosphate  (cytosol)
   Genes: 33959_._331_._peg_._1807

52. Maltodextrin glucosidase (maltoheptaose) (rxn08936_c)
   H2O + Maltoheptaose <-> D-Glucose + Maltohexaose  (cytosol)
   Genes: 33959_._331_._peg_._1233

53. beta-glucosidase (methyl-alpha-D-glucoside) (rxn09978_c), EC 3.2.1.21
   H2O + alpha-Methyl-D-glucoside <-> D-Glucose + Methanol  (cytosol)
   Genes: 33959_._331_._peg_._91

54. beta-glucosidase (rxn09979_c), EC 3.2.1.21
   H2O + beta-Methylglucoside <-> D-Glucose + Methanol  (cytosol)
   Genes: 33959_._331_._peg_._91

55. Gal-beta1->3GalNAc-beta1->4Gal-beta1->4Glc-beta1->1'Cer galactohydrolase (rxn03462_c), EC 3.2.1.23
   H2O + GA1 <-> Galactose + GA2  (cytosol)
   Genes: 33959_._331_._peg_._28 or 33959_._331_._peg_._534

56. rxn06752 (rxn06752_c), EC 3.2.1.18
   H2O + GM2 <-> Neu5Ac + GA2  (cytosol)
   Genes: 33959_._331_._peg_._91

57. rxn06394 (rxn06394_c), EC 3.2.1.18
   Neu5Ac + LacCer <-> H2O + GM3  (cytosol)
   Genes: 33959_._331_._peg_._91

58. rxn03467 (rxn03467_c), EC 3.2.1.18
   H2O + GT1b <-> Neu5Ac + GD1b  (cytosol)
   Genes: 33959_._331_._peg_._91

59. rxn06760 (rxn06760_c), EC 3.2.1.18
   Neu5Ac + GM1 <-> H2O + GD1a  (cytosol)
   Genes: 33959_._331_._peg_._91

60. rxn03185 (rxn03185_c), EC 2.4.99.8
   CMP-N-acetylneuraminate + GD1a <-> CMP + H+ + GT1b  (cytosol)
   Genes: 33959_._331_._peg_._1511

61. rxn06759 (rxn06759_c), EC 2.4.99.8
   CMP-N-acetylneuraminate + GM1 <-> CMP + H+ + GD1b  (cytosol)
   Genes: 33959_._331_._peg_._1511

62. ATP:nucleoside-phosphate phosphotransferase (rxn05814_c), EC 2.7.4.4
   ATP + Nucleoside phosphate <-> ADP + NDP  (cytosol)
   Genes: 33959_._331_._peg_._1507

63. CDP-diacylglycerol synthetase (n-C14:1) (rxn08308_c), EC 2.7.7.41
   CTP + 1,2-ditetradec-7-enoyl-sn-glycerol 3-phosphate <-> PPi + H+ + CDP-1,2-ditetradec-7-enoylglycerol  (cytosol)
   Genes: 33959_._331_._peg_._924

64. Phosphatidylglycerol synthase (n-C14:1) (rxn09110_c), EC 2.7.8.5
   Glycerol-3-phosphate + CDP-1,2-ditetradec-7-enoylglycerol <-> CMP + Phosphatidylglycerophosphate ditetradec-7-enoyl  (cytosol)
   Genes: 33959_._331_._peg_._554

65. Glycerophosphodiester phosphodiesterase (Glycerophosphoglycerol) (rxn08669_c), EC 3.1.4.46
   H2O + Glycerophosphoglycerol <-> H+ + Glycerol-3-phosphate + Glycerol  (cytosol)
   Genes: 33959_._331_._peg_._1288 or 33959_._331_._peg_._678

66. isopentadecanoyl-CDPdiacylglycerol:sn-glycerol-3-phosphate 3-phosphatidyltransferase (rxn10262_c), EC 2.7.8.5
   Glycerol-3-phosphate + CDP-1,2-diisopentadecanoylglycerol <-> CMP + Diisopentadecanoylphosphatidylglycerophosphate  (cytosol)
   Genes: 33959_._331_._peg_._554

67. anteisopentadecanoyl-CDPdiacylglycerol:sn-glycerol-3-phosphate 3-phosphatidyltransferase (rxn10263_c), EC 2.7.8.5
   Glycerol-3-phosphate + CDP-1,2-dianteisopentadecanoylglycerol <-> CMP + Dianteisopentadecanoylphosphatidylglycerophosphate  (cytosol)
   Genes: 33959_._331_._peg_._554

68. Phosphatidylglycerol synthase (n-C16:0) (rxn09111_c), EC 2.7.8.5
   Glycerol-3-phosphate + CDP-1,2-dihexadecanoylglycerol <-> CMP + Phosphatidylglycerophosphate dihexadecanoyl  (cytosol)
   Genes: 33959_._331_._peg_._554

69. Phosphatidylglycerol synthase (n-C18:1) (rxn09114_c), EC 2.7.8.5
   Glycerol-3-phosphate + CDP-1,2-dioctadec-11-enoylglycerol <-> CMP + Phosphatidylglycerophosphate dioctadec-11-enoyl  (cytosol)
   Genes: 33959_._331_._peg_._554

70. Phosphatidylglycerol synthase (n-C18:0) (rxn09113_c), EC 2.7.8.5
   Glycerol-3-phosphate + CDP-1,2-dioctadecanoylglycerol <-> CMP + Phosphatidylglycerophosphate dioctadecanoyl  (cytosol)
   Genes: 33959_._331_._peg_._554

71. anteisoheptadecanoyl-CDPdiacylglycerol:sn-glycerol-3-phosphate 3-phosphatidyltransferase (rxn10260_c), EC 2.7.8.5
   Glycerol-3-phosphate + CDP-1,2-dianteisoheptadecanoylglycerol <-> CMP + Dianteisoheptadecanoylphosphatidylglycerophosphate  (cytosol)
   Genes: 33959_._331_._peg_._554

72. anteisoheptadecanoyl-Phosphatidylglycerophosphate phosphohydrolase (rxn10266_c), EC 3.1.3.27
   H2O + Dianteisoheptadecanoylphosphatidylglycerophosphate -> Phosphate + H+ + Dianteisoheptadecanoylphosphatidylglycerol  (cytosol)

73. anteisoheptadecanoyl-cardiolipin synthase (rxn10338_c)
   2 Dianteisoheptadecanoylphosphatidylglycerol -> Glycerol + Anteisoheptadecanoylcardiolipin (B. subtilis)  (cytosol)

74. Phosphatidylglycerol synthase (n-C14:0) (rxn09109_c), EC 2.7.8.5
   Glycerol-3-phosphate + CDP-1,2-ditetradecanoylglycerol <-> CMP + Phosphatidylglycerophosphate ditetradecanoyl  (cytosol)
   Genes: 33959_._331_._peg_._554

75. isoheptadecanoyl-CDPdiacylglycerol:sn-glycerol-3-phosphate 3-phosphatidyltransferase (rxn10259_c), EC 2.7.8.5
   Glycerol-3-phosphate + CDP-1,2-diisoheptadecanoylglycerol <-> CMP + Diisoheptadecanoylphosphatidylglycerophosphate  (cytosol)
   Genes: 33959_._331_._peg_._554

76. isoheptadecanoyl-Phosphatidylglycerophosphate phosphohydrolase (rxn10265_c), EC 3.1.3.27
   H2O + Diisoheptadecanoylphosphatidylglycerophosphate -> Phosphate + H+ + Diisoheptadecanoylphosphatidylglycerol  (cytosol)

77. isoheptadecanoyl-cardiolipin synthase (rxn10337_c)
   2 Diisoheptadecanoylphosphatidylglycerol -> Glycerol + Isoheptadecanoylcardiolipin (B. subtilis)  (cytosol)

78. isotetradecanoyl-CDPdiacylglycerol:sn-glycerol-3-phosphate 3-phosphatidyltransferase (rxn10261_c), EC 2.7.8.5
   Glycerol-3-phosphate + CDP-1,2-diisotetradecanoylglycerol <-> CMP + Diisotetradecanoylphosphatidylglycerophosphate  (cytosol)
   Genes: 33959_._331_._peg_._554

79. Phosphatidylglycerol synthase (n-C12:0) (rxn09108_c), EC 2.7.8.5
   Glycerol-3-phosphate + CDP-1,2-didodecanoylglycerol <-> CMP + Phosphatidylglycerophosphate didodecanoyl  (cytosol)
   Genes: 33959_._331_._peg_._554

80. Phosphatidylglycerol synthase (n-C16:1) (rxn09112_c), EC 2.7.8.5
   Glycerol-3-phosphate + CDP-1,2-dihexadec-9-enoylglycerol <-> CMP + Phosphatidylglycerophosphate dihexadec-9-enoyl  (cytosol)
   Genes: 33959_._331_._peg_._554

81. Lysophospholipase L2 (2-acylglycerophosphotidate, n-C18:0) (rxn08822_c), EC 3.1.1.5
   2 H+ + Glycerol-3-phosphate + ocdca -> H2O + 2-octadecanoyl-sn-glycerol 3-phosphate  (cytosol)

82. Phospholipase A1 (phosphatidate, n-C18:0) (periplasm) (rxn09128_c), EC 3.1.1.32
   H+ + ocdca + 2-octadecanoyl-sn-glycerol 3-phosphate -> H2O + 1,2-dioctadecanoyl-sn-glycerol 3-phosphate  (cytosol)

83. CDP-diacylglycerol synthetase (n-C18:0) (rxn08311_c), EC 2.7.7.41
   CTP + 1,2-dioctadecanoyl-sn-glycerol 3-phosphate <-> PPi + H+ + CDP-1,2-dioctadecanoylglycerol  (cytosol)
   Genes: 33959_._331_._peg_._924

84. Phosphatidate phosphatase (n-C18:0) (rxn09067_c), EC 3.1.3.4
   H2O + 1,2-dioctadecanoyl-sn-glycerol 3-phosphate -> Phosphate + H+ + 1,2-Diacyl-sn-glycerol dioctadecanoyl  (cytosol)

85. stearoyl-UDP-glucosyltransferase (monoglucosyl) (rxn10282_c)
   UDP-glucose + 1,2-Diacyl-sn-glycerol dioctadecanoyl -> UDP + Monoglucosyl-1,2 distearoylglycerol  (cytosol)

86. stearoyl-UDP-glucosyltransferase (diglucosyl) (rxn10273_c)
   UDP-glucose + Monoglucosyl-1,2 distearoylglycerol -> UDP + Diglucosyl-1,2 distearoylglycerol  (cytosol)

87. stearoyl-lipoteichoic acid synthesis (n=24), linked, unsubstituted (rxn10291_c), EC 2.7.8.12
   24 CDPglycerol + Diglucosyl-1,2 distearoylglycerol <-> 24 CMP + 24 H+ + Stearoyllipoteichoic acid (n=24), linked, unsubstituted  (cytosol)
   Genes: 33959_._331_._peg_._291

88. stearoyl-lipoteichoic acid synthesis (n=24), linked, glucose substituted (rxn10300_c), EC 2.4.1.52
   24 UDP-glucose + Stearoyllipoteichoic acid (n=24), linked, unsubstituted <-> 24 UDP + Stearoyllipoteichoic acid (n=24), linked, glucose substituted  (cytosol)
   Genes: 33959_._331_._peg_._285

89. stearoyl-lipoteichoic acid synthesis (n=24), unlinked, D-alanine substituted (rxn10318_c)
   24 ATP + 24 D-Alanine + Stearoyllipoteichoic acid (n=24), linked, unsubstituted -> 24 PPi + 24 AMP + 48 H+ + Stearoyllipoteichoic acid (n=24), linked, D-alanine substituted  (cytosol)
   Genes: 33959_._331_._peg_._1909

90. stearoyl-lipoteichoic acid synthesis (n=24), linked, N-acetylglucosamine substituted (rxn10309_c), EC 2.7.8.-
   24 UDP-N-acetylglucosamine + Stearoyllipoteichoic acid (n=24), linked, unsubstituted -> 24 UDP + Stearoyllipoteichoic acid (n=24), linked, N-acetyl-D-glucosamine  (cytosol)

91. isoheptadecanoyl-glycerol-3-phosphate O-acyltransferase (rxn10205_c), EC 2.3.1.15
   Glycerol-3-phosphate + fa11coa -> CoA + 1-isoheptadecanoyl-sn-glycerol 3-phosphate  (cytosol)

92. isoheptadecanoyl-1-acylglycerol-3-phosphate O-acyltransferase (rxn10214_c), EC 2.3.1.51
   fa11coa + 1-isoheptadecanoyl-sn-glycerol 3-phosphate -> CoA + H+ + 1,2-diisoheptadecanoyl-sn-glycerol 3-phosphate  (cytosol)

93. isoheptadecanoyl-phosphatidate cytidylyltransferase (rxn10220_c), EC 2.7.7.41
   CTP + 1,2-diisoheptadecanoyl-sn-glycerol 3-phosphate <-> PPi + H+ + CDP-1,2-diisoheptadecanoylglycerol  (cytosol)
   Genes: 33959_._331_._peg_._924

94. isoheptadecanoyl-CDPdiacylglycerol-serine O-phosphatidyltransferase (rxn10226_c), EC 2.7.8.8
   L-Serine + CDP-1,2-diisoheptadecanoylglycerol -> CMP + 2 H+ + Diisoheptadecanoylphosphatidylserine  (cytosol)

95. isoheptadecanoyl-phosphatidylserine decarboxylase (rxn10232_c), EC 4.1.1.65
   2 H+ + Diisoheptadecanoylphosphatidylserine -> CO2 + Diisoheptadecanoylphosphatidylethanolamine  (cytosol)

96. isoheptadecanoyl-phosphatidic acid phosphatase (rxn10238_c), EC 3.1.3.4
   H2O + 1,2-diisoheptadecanoyl-sn-glycerol 3-phosphate -> Phosphate + H+ + 1,2-Diisoheptadecanoyl-sn-glycerol  (cytosol)

97. isoheptadecanoyl-UDP-glucosyltransferase (monoglucosyl) (rxn10283_c)
   UDP-glucose + 1,2-Diisoheptadecanoyl-sn-glycerol -> UDP + Monoglucosyl-1,2 diisoheptadecanoylglycerol  (cytosol)

98. isoheptadecanoyl-UDP-glucosyltransferase (diglucosyl) (rxn10274_c)
   UDP-glucose + Monoglucosyl-1,2 diisoheptadecanoylglycerol -> UDP + Diglucosyl-1,2 diisoheptadecanoylglycerol  (cytosol)

99. isoheptadecanoyl-lipoteichoic acid synthesis (n=24), linked, unsubstituted (rxn10292_c), EC 2.7.8.12
   24 CDPglycerol + Diglucosyl-1,2 diisoheptadecanoylglycerol <-> 24 CMP + 24 H+ + Isoheptadecanoyllipoteichoic acid (n=24), linked, unsubstituted  (cytosol)
   Genes: 33959_._331_._peg_._291

100. isoheptadecanoyl-lipoteichoic acid synthesis (n=24), linked, glucose substituted (rxn10301_c), EC 2.4.1.52
   24 UDP-glucose + Isoheptadecanoyllipoteichoic acid (n=24), linked, unsubstituted <-> 24 UDP + Isoheptadecanoyllipoteichoic acid (n=24), linked, glucose substituted  (cytosol)
   Genes: 33959_._331_._peg_._285

101. isoheptadecanoyl-lipoteichoic acid synthesis (n=24), unlinked, D-alanine substituted (rxn10319_c)
   24 ATP + 24 D-Alanine + Isoheptadecanoyllipoteichoic acid (n=24), linked, unsubstituted -> 24 PPi + 24 AMP + 48 H+ + Isoheptadecanoyllipoteichoic acid (n=24), linked, D-alanine substituted  (cytosol)
   Genes: 33959_._331_._peg_._1909

102. isoheptadecanoyl-lipoteichoic acid synthesis (n=24), linked, N-acetylglucosamine substituted (rxn10310_c), EC 2.7.8.-
   24 UDP-N-acetylglucosamine + Isoheptadecanoyllipoteichoic acid (n=24), linked, unsubstituted -> 24 UDP + Isoheptadecanoyllipoteichoic acid (n=24), linked, N-acetyl-D-glucosamine  (cytosol)

103. anteisoheptadecanoyl-glycerol-3-phosphate O-acyltransferase (rxn10206_c), EC 2.3.1.15
   Glycerol-3-phosphate + fa12coa -> CoA + 1-anteisoheptadecanoyl-sn-glycerol 3-phosphate  (cytosol)

104. anteisoheptadecanoyl-1-acylglycerol-3-phosphate O-acyltransferase (rxn10215_c), EC 2.3.1.51
   fa12coa + 1-anteisoheptadecanoyl-sn-glycerol 3-phosphate -> CoA + H+ + 1,2-dianteisoheptadecanoyl-sn-glycerol 3-phosphate  (cytosol)

105. anteisoheptadecanoyl-phosphatidate cytidylyltransferase (rxn10221_c), EC 2.7.7.41
   CTP + 1,2-dianteisoheptadecanoyl-sn-glycerol 3-phosphate <-> PPi + H+ + CDP-1,2-dianteisoheptadecanoylglycerol  (cytosol)
   Genes: 33959_._331_._peg_._924

106. anteisoheptadecanoyl-CDPdiacylglycerol-serine O-phosphatidyltransferase (rxn10227_c), EC 2.7.8.8
   L-Serine + CDP-1,2-dianteisoheptadecanoylglycerol -> CMP + 2 H+ + Dianteisoheptadecanoylphosphatidylserine  (cytosol)

107. anteisoheptadecanoyl-phosphatidylserine decarboxylase (rxn10233_c), EC 4.1.1.65
   2 H+ + Dianteisoheptadecanoylphosphatidylserine -> CO2 + Dianteisoheptadecanoylphosphatidylethanolamine  (cytosol)

108. anteisoheptadecanoyl-phosphatidic acid phosphatase (rxn10239_c), EC 3.1.3.4
   H2O + 1,2-dianteisoheptadecanoyl-sn-glycerol 3-phosphate -> Phosphate + H+ + 1,2-Dianteisoheptadecanoyl-sn-glycerol  (cytosol)

109. anteisoheptadecanoyl-UDP-glucosyltransferase (monoglucosyl) (rxn10284_c)
   UDP-glucose + 1,2-Dianteisoheptadecanoyl-sn-glycerol -> UDP + Monoglucosyl-1,2 dianteisoheptadecanoylglycerol  (cytosol)

110. anteisoheptadecanoyl-UDP-glucosyltransferase (diglucosyl) (rxn10275_c)
   UDP-glucose + Monoglucosyl-1,2 dianteisoheptadecanoylglycerol -> UDP + Diglucosyl-1,2 dianteisoheptadecanoylglycerol  (cytosol)

111. anteisoheptadecanoyl-lipoteichoic acid synthesis (n=24), linked, unsubstituted (rxn10293_c), EC 2.7.8.12
   24 CDPglycerol + Diglucosyl-1,2 dianteisoheptadecanoylglycerol <-> 24 CMP + 24 H+ + Anteisoheptadecanoyllipoteichoic acid (n=24), linked, unsubstituted  (cytosol)
   Genes: 33959_._331_._peg_._291

112. anteisoheptadecanoyl-lipoteichoic acid synthesis (n=24), linked, glucose substituted (rxn10302_c), EC 2.4.1.52
   24 UDP-glucose + Anteisoheptadecanoyllipoteichoic acid (n=24), linked, unsubstituted <-> 24 UDP + Anteisoheptadecanoyllipoteichoic acid (n=24), linked, glucose substituted  (cytosol)
   Genes: 33959_._331_._peg_._285

113. anteisoheptadecanoyl-lipoteichoic acid synthesis (n=24), unlinked, D-alanine substituted (rxn10320_c)
   24 ATP + 24 D-Alanine + Anteisoheptadecanoyllipoteichoic acid (n=24), linked, unsubstituted -> 24 PPi + 24 AMP + 48 H+ + Anteisoheptadecanoyllipoteichoic acid (n=24), linked, D-alanine substituted  (cytosol)
   Genes: 33959_._331_._peg_._1909

114. anteisoheptadecanoyl-lipoteichoic acid synthesis (n=24), linked, N-acetylglucosamine substituted (rxn10311_c), EC 2.7.8.-
   24 UDP-N-acetylglucosamine + Anteisoheptadecanoyllipoteichoic acid (n=24), linked, unsubstituted -> 24 UDP + Anteisoheptadecanoyllipoteichoic acid (n=24), linked, N-acetyl-D-glucosamine  (cytosol)

115. NADH dehydrogenase (menaquinone-8 & 0 protons) (rxn08971_c), EC 1.6.5.3
   NADH + H+ + Menaquinone 8 -> NAD + Menaquinol 8  (cytosol)
   Genes: 33959_._331_._peg_._746

116. quinone reductase (rxn08976_c), EC 1.6.5.2, 1.6.5.3
   NADH + H+ + 2-Demethylmenaquinone 8 -> NAD + 2-Demethylmenaquinol 8  (cytosol)
   Genes: 33959_._331_._peg_._746

117. rxn02687 (rxn02687_c), EC 1.1.1.379, 1.2.1.-
   NAD + (R)-Mandelate <-> NADH + H+ + Benzoylformate  (cytosol)
   Genes: 33959_._331_._peg_._959

118. ATP:sedoheptulose 1-phosphotransferase (rxn02703_c), EC 2.7.1.3
   ATP + Volemulose <-> ADP + Sedoheptulose 1-phosphate  (cytosol)
   Genes: 33959_._331_._peg_._1375

119. reduced-riboflavin:NAD+ oxidoreductase (rxn08521_c), EC 1.5.1.30, 1.5.1.41
   NADH + 2 H+ + Riboflavin <-> NAD + Reduced riboflavin  (cytosol)
   Genes: 33959_._331_._peg_._1447 or 33959_._331_._peg_._1514

120. NAD kinase (dTTP) (rxn10060_c), EC 2.7.1.23
   NAD + TTP <-> NADP + H+ + dTDP  (cytosol)
   Genes: 33959_._331_._peg_._568

121. methionyl aminopeptidase (rxn12638_c)
   H2O + gly-pro-L -> Glycine + L-Proline  (cytosol)
   Genes: 33959_._331_._peg_._1571 or 33959_._331_._peg_._1518